A KEGG organism pathway
Organism: Tardiphaga sp. vice278 (Prokaryotes > Bacteria > Alphaproteobacteria > Tardiphaga)
Projected from a reference pathway through KEGG orthologs, so not all of it need apply to this organism.
Only part of this genome's gene assignments is listed here.

Genes
- FNL53_01465: branched-chain amino acid ABC transporter permease [K01997]
- FNL53_18900: branched-chain amino acid ABC transporter permease LivH [K01997]
- FNL53_19620: branched-chain amino acid ABC transporter permease [K01997]
- FNL53_23285: branched-chain amino acid ABC transporter permease [K01997]
- FNL53_24075: branched-chain amino acid ABC transporter permease [K01997]
- FNL53_18635: ABC transporter ATP-binding protein [K02031]
- FNL53_06650: ABC transporter permease subunit [K02053]
- secE (FNL53_18080): preprotein translocase subunit SecE [K03073]
- secG (FNL53_14130): preprotein translocase subunit SecG [K03075]
- secY (FNL53_17865): preprotein translocase subunit SecY [K03076]
- ftsY (FNL53_02530): fused signal recognition particle receptor [K03110]
- yajC (FNL53_16735): preprotein translocase subunit YajC [K03210]
- mexI (FNL53_11570): multidrug efflux pump [K18307]

Name of this pathway: Quorum sensing - Tardiphaga sp. vice278
KEGG pathway tarc02024
Class: Cellular Processes > Cellular community - prokaryotes
